Reactions with no subsystem in an organism or community that the file does not name
Subsystem of Rhodoferax_mE_1_0.07 (diana-sz/community_ecms), a genome-scale metabolic model of an organism or community that the file does not name. It holds 1 reaction.

1. constraint_reaction
   0.0738893 fixed_growth + 10 fixed_uptake →  (cytosol)